Fatty Acid Metabolism in an organism or community that the file does not name
Subsystem of SRR9206083.asm1 (Gibbons-Lab/2021_microbiome_course_data), a genome-scale metabolic model of an organism or community that the file does not name. It holds 59 reactions and 12 genes.
The model file names no subsystems; reactions are grouped by the subsystem or pathway that their identifiers have in BiGG, VMH, KEGG or MetaCyc, so a group may be only a fragment of its pathway.

- H2O + Nona 2 enoyl CoA <=> 3 Hydroxynonanoyl CoA in the cytosol. 3 hydroxyacyl CoA dehydratase  3 hydroxynonanoyl CoA, encoded by k141_70_22.
- 3 Hydroxynonanoyl CoA + Nicotinamide adenine dinucleotide => 3 Oxononanoyl CoA + H+ + Nicotinamide adenine dinucleotide - reduced in the cytosol. 3 hydroxyacyl CoA dehydrogenase  3 oxononaryl CoA, encoded by k141_37_67.
- 6 acetylthiohex 2 enoyl CoA + H2O <=> 3 Hydroxy 6 acetylthiohexanoyl CoA in the cytosol. 3 hydroxyacyl CoA dehydratase  3 hydroxy 6 acetylthiohexanoyl CoA, encoded by k141_70_22.
- 3 Hydroxy 6 acetylthiohexanoyl CoA + Nicotinamide adenine dinucleotide => 3 Oxo 6 acetylthiohexanoyl CoA + H+ + Nicotinamide adenine dinucleotide - reduced in the cytosol. 3 hydroxyacyl CoA dehydrogenase  3 oxo 6acetylthiohexanoyl CoA, encoded by k141_37_67.
- 3 hydroxy 11Z octadecenyl CoA <=> H2O + Trans cis octadeca 2 11 dienoyl CoA in the cytosol. 3 hydroxyacyl CoA dehydratase  3 hydroxy  11Z  octadecenyl CoA, encoded by k141_70_22.
- Flavin adenine dinucleotide oxidized + Vaccenyl coenzyme A <=> Flavin adenine dinucleotide reduced + Trans cis octadeca 2 11 dienoyl CoA in the cytosol. Acyl CoA dehydrogenase  vaccenyl CoA, no gene assigned.
- S 3 hydroxy 7Z tetradecenyl CoA <=> H2O + Trans cis tetradeca 2 7 dienoyl CoA in the cytosol. 3 hydroxyacyl CoA dehydratase  3 hydroxy  7Z  tetradecenyl CoA, encoded by k141_70_22.
- S 3 hydroxy 5Z dodedecenyl CoA <=> Trans cis dodedeca 2 5 dienoyl CoA + H2O in the cytosol. 3 hydroxyacyl CoA dehydratase  3 hydroxy  5Z  dodedecenyl CoA, encoded by k141_70_22.
- 3-hydroxy-(5Z)-dodecenoyl-CoA <=> H2O + Trans cis tetradeca 2 5 dienoyl CoA in the cytosol. 3 hydroxyacyl CoA dehydratase  3 hydroxy  5Z  tetradecenyl CoA, encoded by k141_70_22.
- S 3 hydroxy 5Z 8Z tetradecedienyl CoA <=> H2O + Trans cis cis tetradec 2 5 8 trienoyl CoA in the cytosol. 3 hydroxyacyl CoA dehydratase  3 hydroxy  5Z 8Z  tetradec dienyl CoA, encoded by k141_70_22.
- S 3 hydroxy 6Z dodedecenyl CoA <=> Trans cis dodedec 2 6 dienoyl CoA + H2O in the cytosol. 3 hydroxyacyl CoA dehydratase  3 hydroxy  6Z  dodedecenyl CoA, encoded by k141_70_22.
- 3 Hydroxy 4Z decenoyl CoA <=> 2 trans 4 cis decadienoyl CoA + H2O in the cytosol. 3 hydroxyacyl CoA dehydratase  3 hydroxy  4Z  decenyl CoA, encoded by k141_70_22.
- H2O + Linoleic coenzyme A => Coenzyme A + H+ + Linoleic acid (all cis C18:2) n-6 in the cytosol. Linoleoyl-CoA hydrolase (18:2(9Z,12Z)) (EC 3.1.2.2), no gene assigned. Rhea 40143, 40144; KEGG R08177; MetaNetX MNXR99136.
- ATP + Coenzyme A + Tetradecenoate (n-C14:1) => AMP + Diphosphate + Tetradecenoyl-CoA (n-C14:1CoA) in the cytosol. Fatty acid  CoA ligase  tetradecenoate (EC 6.2.1.3), encoded by k141_101_23 or k141_101_53 or k141_81_148 or k141_83_48. MetaNetX MNXR99148.
- ATP [cytosol] + Coenzyme A [cytosol] + H+ [periplasm] + Vaccenic acid [periplasm] => AMP [cytosol] + H+ [cytosol] + Diphosphate [cytosol] + Vaccenyl coenzyme A [cytosol]. Fatty acid CoA ligase  octadecenoate transport via vectoral Co A coupling, encoded by k141_101_23 or k141_112_260.
- H2O + Vaccenyl coenzyme A => Coenzyme A + H+ + Vaccenic acid in the cytosol. Palmitoyl Coenzyme A Hydrolase, no gene assigned.
- ATP + Coenzyme A + Hexanoate (n-C6:0) => AMP + Hexanoyl-CoA (n-C6:0CoA) + Diphosphate in the cytosol. Fatty acid  CoA ligase  hexanoate, encoded by k141_101_23.
- ATP [cytosol] + Coenzyme A [cytosol] + H+ [periplasm] + Heptanoate [periplasm] => AMP [cytosol] + H+ [cytosol] + Heptanoyl-COA [cytosol] + Diphosphate [cytosol]. Fatty acid  CoA ligase  heptanoate transport via vectoral Co A coupling, encoded by k141_101_23 or k141_112_260.
- Flavin adenine dinucleotide oxidized + Heptanoyl-COA + 2 H+ <=> Flavin adenine dinucleotide reduced + Hep 2 enoyl CoA in the cytosol. Acyl CoA dehydrogenase  heptanoyl CoA, no gene assigned.
- H2O + Hep 2 enoyl CoA <=> 3 Hydroxyheptanoyl CoA in the cytosol. 3 hydroxyacyl CoA dehydratase  3 hydroxyheptanoyl CoA, encoded by k141_70_22.
- 3 Hydroxyheptanoyl CoA + Nicotinamide adenine dinucleotide => 3 oxoheptanoyl CoA + H+ + Nicotinamide adenine dinucleotide - reduced in the cytosol. 3 hydroxyacyl CoA dehydrogenase   3 oxoheptaryl CoA, encoded by k141_37_67.
- 3 oxoheptanoyl CoA + Coenzyme A => Acetyl-CoA + Pentanoyl-CoA in the cytosol. Acetyl CoA C acyltransferase  3 oxoheptaryl CoA, no gene assigned.
- Acetyl-CoA + 8 H+ + 3 Malonyl CoA + 6 Nicotinamide adenine dinucleotide phosphate - reduced => 3 CO2 + 4 Coenzyme A + 2 H2O + 6 Nicotinamide adenine dinucleotide phosphate + Octanoate (n-C8:0) in the cytosol. Fatty acid synthase  n C80   lumped reaction (EC 2.3.1.85), encoded by k141_112_277. MetaNetX MNXR99416.
- 3 H+ + Malonyl CoA + 2 Nicotinamide adenine dinucleotide phosphate - reduced + Octanoate (n-C8:0) => CO2 + Coenzyme A + Decanoate (n-C10:0) + H2O + 2 Nicotinamide adenine dinucleotide phosphate in the cytosol. Fatty acid synthase  n C100 (EC 2.3.1.85), encoded by k141_112_277. MetaNetX MNXR99382.
- Decanoate (n-C10:0) + 3 H+ + Malonyl CoA + 2 Nicotinamide adenine dinucleotide phosphate - reduced => CO2 + Coenzyme A + Dodecanoate (n-C12:0) + H2O + 2 Nicotinamide adenine dinucleotide phosphate in the cytosol. Fatty acid synthase  n C120 (EC 2.3.1.85), encoded by k141_112_277. MetaNetX MNXR99386.
- Dodecanoate (n-C12:0) + 3 H+ + Malonyl CoA + 2 Nicotinamide adenine dinucleotide phosphate - reduced => CO2 + Coenzyme A + H2O + 2 Nicotinamide adenine dinucleotide phosphate + Tetradecanoate (n-C14:0) in the cytosol. Fatty acid synthase  n C140 (EC 2.3.1.85), encoded by k141_112_277 or k141_8_3. MetaNetX MNXR99390.
- 3 H+ + Malonyl CoA + 2 Nicotinamide adenine dinucleotide phosphate - reduced + Tetradecanoate (n-C14:0) => CO2 + Coenzyme A + H2O + Hexadecanoate (n-C16:0) + 2 Nicotinamide adenine dinucleotide phosphate in the cytosol. Fatty acid synthase  n C160 (EC 2.3.1.85), encoded by k141_112_277. MetaNetX MNXR99396.
- 3 H+ + Hexadecanoate (n-C16:0) + Malonyl CoA + 2 Nicotinamide adenine dinucleotide phosphate - reduced => CO2 + Coenzyme A + H2O + 2 Nicotinamide adenine dinucleotide phosphate + Octadecanoate (n-C18:0) in the cytosol. Fatty acid synthase  n C180 (EC 2.3.1.85), encoded by k141_112_277. MetaNetX MNXR99402.
- ATP + 9 Coenzyme A + 8 Flavin adenine dinucleotide oxidized + 8 H2O + 8 Nicotinamide adenine dinucleotide + Octadecanoate (n-C18:0) => 9 Acetyl-CoA + AMP + 8 Flavin adenine dinucleotide reduced + 8 H+ + 8 Nicotinamide adenine dinucleotide - reduced + Diphosphate in the cytosol. Fatty acid oxidation (octadecanoate), no gene assigned. MetaNetX MNXR99259.
- 4 H+ + Hexadecanoate (n-C16:0) + Malonyl CoA + 3 Nicotinamide adenine dinucleotide phosphate - reduced + O2 => CO2 + Coenzyme A + 3 H2O + 3 Nicotinamide adenine dinucleotide phosphate + Octadecenoate (n-C18:1) in the cytosol. Fatty acid synthase  n C181, encoded by k141_112_277. MetaNetX MNXR99406.
- 4 H+ + Malonyl CoA + 3 Nicotinamide adenine dinucleotide phosphate - reduced + O2 + Tetradecanoate (n-C14:0) => CO2 + Coenzyme A + 3 H2O + Hexadecenoate (n-C16:1) + 3 Nicotinamide adenine dinucleotide phosphate in the cytosol. Fatty acid synthase  n C161, encoded by k141_112_277. MetaNetX MNXR99400.
- ATP + Coenzyme A + Dodecanoate (n-C12:0) => AMP + Dodecanoyl-CoA (n-C12:0CoA) + Diphosphate in the cytosol. Long-Chain-Fatty-Acid Coenzyme A Ligase, encoded by k141_101_23 or k141_101_53 or k141_81_148 or k141_83_48.
- H2O + Pentanoyl-CoA => Coenzyme A + H+ + Pentanoate in the cytosol. Fatty acid CoA thioesterase  pentanoate, no gene assigned.
- ATP + Coenzyme A + Pentanoate => AMP + Diphosphate + Pentanoyl-CoA in the cytosol. Fatty acid  CoA ligase  pentanoate, encoded by k141_101_23.
- H2O + Heptanoyl-COA => Coenzyme A + H+ + Heptanoate in the cytosol. Fatty acid CoA thioesterase  heptanoate, no gene assigned.
- ATP + Coenzyme A + Heptanoate => AMP + Heptanoyl-COA + Diphosphate in the cytosol. Acyl-CoA synthetase (7:0), encoded by k141_101_23 or k141_81_148.
- ATP [cytosol] + Coenzyme A [cytosol] + H+ [periplasm] + 10 Phenyldecanoic acid [periplasm] => AMP [cytosol] + H+ [cytosol] + Phenyl Decanoyl CoA Phe C100CoA [cytosol] + Diphosphate [cytosol]. Fatty acid  CoA ligase  Phenyl decanoate transport via vectoral Co A coupling, encoded by k141_101_23 or k141_112_260.
- Flavin adenine dinucleotide oxidized + Phenyl Decanoyl CoA Phe C100CoA + 2 H+ <=> Flavin adenine dinucleotide reduced + Phenyl deca 2 enoyl CoA in the cytosol. Acyl CoA dehydrogenase  Phenyldecanoyl CoA, encoded by k141_29_3.
- ATP [cytosol] + Coenzyme A [cytosol] + H+ [periplasm] + 5 phenylvaleric acid [periplasm] => AMP [cytosol] + H+ [cytosol] + Diphosphate [cytosol] + Phenyl Pentanoyl CoA Phe C50CoA [cytosol]. Fatty acid  CoA ligase  Phenyl pentanoate transport via vectoral Co A coupling, encoded by k141_101_23 or k141_112_260.
- Flavin adenine dinucleotide oxidized + Phenyl Pentanoyl CoA Phe C50CoA + 2 H+ <=> Flavin adenine dinucleotide reduced + Phenyl pent 2 enoyl CoA in the cytosol. Acyl CoA dehydrogenase  Phenylpentanoyl CoA, encoded by k141_29_3.
- ATP [cytosol] + Coenzyme A [cytosol] + H+ [periplasm] + 6 Phenylhexanoic acid [periplasm] => AMP [cytosol] + H+ [cytosol] + Phenyl Hexanoyl CoA Phe C160CoA [cytosol] + Diphosphate [cytosol]. Fatty acid  CoA ligase  Phenyl hexanoate transport via vectoral Co A coupling, encoded by k141_101_23 or k141_112_260.
- Flavin adenine dinucleotide oxidized + Phenyl Hexanoyl CoA Phe C160CoA + 2 H+ <=> Flavin adenine dinucleotide reduced + Phenyl hexa 2 enoyl CoA in the cytosol. Acyl CoA dehydrogenase  Phenylhexanoyl CoA, encoded by k141_29_3.
- ATP [cytosol] + Coenzyme A [cytosol] + H+ [periplasm] + 7 Phenylheptanoic acid [periplasm] => AMP [cytosol] + H+ [cytosol] + Phenyl Heptanoyl CoA Phe C70CoA [cytosol] + Diphosphate [cytosol]. Fatty acid  CoA ligase  Phenyl heptanoate transport via vectoral Co A coupling, encoded by k141_101_23 or k141_112_260.
- Flavin adenine dinucleotide oxidized + Phenyl Heptanoyl CoA Phe C70CoA + 2 H+ <=> Flavin adenine dinucleotide reduced + Phenyl hepta 2 enoyl CoA in the cytosol. Acyl CoA dehydrogenase  Phenylheptanoyl CoA, encoded by k141_29_3.
- ATP [cytosol] + Coenzyme A [cytosol] + H+ [periplasm] + 8 Phenyloctanoic acid [periplasm] => AMP [cytosol] + H+ [cytosol] + Phenyl Octanoyl CoA Phe C80CoA [cytosol] + Diphosphate [cytosol]. Fatty acid  CoA ligase  Phenyl octanoate transport via vectoral Co A coupling, encoded by k141_101_23 or k141_112_260.
- Flavin adenine dinucleotide oxidized + Phenyl Octanoyl CoA Phe C80CoA + 2 H+ <=> Flavin adenine dinucleotide reduced + Phenyl octa 2 enoyl CoA in the cytosol. Acyl CoA dehydrogenase  Phenyloctanoyl CoA, encoded by k141_29_3.
- ATP [cytosol] + Coenzyme A [cytosol] + H+ [periplasm] + 9 Phenylnonanoic acid [periplasm] => AMP [cytosol] + H+ [cytosol] + Phenyl nonanoyl CoA Phe C90CoA [cytosol] + Diphosphate [cytosol]. Fatty acid  CoA ligase  Phenyl nonanoate transport via vectoral Co A coupling, encoded by k141_101_23 or k141_112_260.
- Flavin adenine dinucleotide oxidized + Phenyl nonanoyl CoA Phe C90CoA + 2 H+ <=> Flavin adenine dinucleotide reduced + Phenyl nona 2 enoyl CoA in the cytosol. Acyl CoA dehydrogenase  Phenylnonanoyl CoA, encoded by k141_29_3.
- 3 hydroxy 11Z octadecenyl CoA + Nicotinamide adenine dinucleotide => 3 oxo 11Z octadecenyl CoA + H+ + Nicotinamide adenine dinucleotide - reduced in the cytosol. 3 hydroxyacyl CoA dehydrogenase  3 oxo  11Z  octadecenyl CoA, encoded by k141_37_67.
- 3 oxo 11Z octadecenyl CoA + Coenzyme A => Acetyl-CoA + Hexadecenoyl-CoA (n-C16:1CoA) in the cytosol. Acetyl CoA C acyltransferase  cis hexadec 9 enoyl CoA, no gene assigned.
- S 3 hydroxy 7Z tetradecenyl CoA + Nicotinamide adenine dinucleotide => 3 oxo 7Z tetradecenyl CoA + H+ + Nicotinamide adenine dinucleotide - reduced in the cytosol. 3 hydroxyacyl CoA dehydrogenase  3 oxo  7Z  tetradecenyl CoA, encoded by k141_37_67.
- S 3 hydroxy 5Z dodedecenyl CoA + Nicotinamide adenine dinucleotide => 3 oxo 5Z dodedecenyl CoA + H+ + Nicotinamide adenine dinucleotide - reduced in the cytosol. 3 hydroxyacyl CoA dehydrogenase  3 oxo  5Z  dodedecenyl CoA, encoded by k141_37_67.
- 3-hydroxy-(5Z)-dodecenoyl-CoA + Nicotinamide adenine dinucleotide => 3 oxo 5Z tetradecenyl CoA + H+ + Nicotinamide adenine dinucleotide - reduced in the cytosol. 3 hydroxyacyl CoA dehydrogenase  3 oxo  5Z  tetradecenyl CoA, encoded by k141_37_67.
- S 3 hydroxy 5Z 8Z tetradecedienyl CoA + Nicotinamide adenine dinucleotide => 3 oxo 5Z 8Z tetradec dienyl CoA + H+ + Nicotinamide adenine dinucleotide - reduced in the cytosol. 3 hydroxyacyl CoA dehydrogenase  3 oxo  5Z 8Z  tetradec dienyl CoA, encoded by k141_37_67.
- S 3 hydroxy 6Z dodedecenyl CoA + Nicotinamide adenine dinucleotide => 3 oxo 6Z dodedecenyl CoA + H+ + Nicotinamide adenine dinucleotide - reduced in the cytosol. 3 hydroxyacyl CoA dehydrogenase  3 oxo  6Z  dodedecenyl CoA, encoded by k141_37_67.
- 3 Hydroxy 4Z decenoyl CoA + Nicotinamide adenine dinucleotide => 3 oxo 4Z decenoyl CoA + H+ + Nicotinamide adenine dinucleotide - reduced in the cytosol. 3 hydroxyacyl CoA dehydrogenase  3 oxo  4Z  decenyl CoA, encoded by k141_37_67.
- H+ + Malonyl CoA => Acetyl-CoA + CO2 in the cytosol. Malonyl-CoA Decarboxylase cytoplasmic (EC 4.1.1.9), encoded by k141_108_27 and k141_73_60. Rhea 18781, 18782; KEGG R00233; MetaNetX MNXR101412.
- H2O + Nonanoyl CoA => Coenzyme A + H+ + Nonanoate in the cytosol. Fatty acid CoA thioesterase  nonanoate, no gene assigned.
- ATP + Coenzyme A + Nonanoate => AMP + Nonanoyl CoA + Diphosphate in the cytosol. Fatty acid  CoA ligase  nonanoic acid, encoded by k141_101_23.